# Microbial metabolism in diverse environments - Gordonia phthalatica (part 1 of 2)
KEGG pathway goq01120
Organism: Gordonia phthalatica (Prokaryotes > Bacteria > Actinomycetota > Gordonia)
The steps and any description are KEGG's general ones. This genome's genes are matched to them by orthology.
Only part of this genome's gene assignments is listed here.
Class: Pathway map

Catechol meta-cleavage, catechol => acetyl-CoA / 4-methylcatechol => propanoyl-CoA (module M00569, complete in this genome)
1. Catechol <=> 2-Hydroxymuconate semialdehyde. Catechol + Oxygen <=> 2-Hydroxymuconate semialdehyde (R00816, EC 1.13.11.2). Catalysed by catechol 2,3-dioxygenase: ACH46_18260.
2. 2-Hydroxymuconate semialdehyde <=> 2-Hydroxymuconate. Reaction R02762.
3. 2-Hydroxymuconate <=> gamma-Oxalocrotonate (R03966, EC 5.3.2.6). Catalysed by 4-oxalocrotonate tautomerase: ACH46_12190.
4. gamma-Oxalocrotonate <=> 2-Hydroxy-2,4-pentadienoate. Reaction R02602.
* Alternative to steps 2-4: 2-Hydroxymuconate semialdehyde <=> 2-Hydroxy-2,4-pentadienoate. 2-Hydroxy-2,4-pentadienoate + Formate <=> 2-Hydroxymuconate semialdehyde + H2O (R02604, EC 3.7.1.9). Catalysed by 2-hydroxymuconate-semialdehyde hydrolase: ACH46_18245.
5. 2-Hydroxy-2,4-pentadienoate <=> 4-Hydroxy-2-oxopentanoate. 2-Hydroxy-2,4-pentadienoate + H2O <=> 4-Hydroxy-2-oxopentanoate (R02601, EC 4.2.1.80). Catalysed by 2-keto-4-pentenoate hydratase: ACH46_11985.
6. 4-Hydroxy-2-oxopentanoate <=> Pyruvate + Acetaldehyde. Acetaldehyde + Pyruvate <=> 4-Hydroxy-2-oxopentanoate (R00750, EC 4.1.3.39). Catalysed by 4-hydroxy 2-oxovalerate aldolase: ACH46_11975.
7. Acetaldehyde <=> Acetyl-CoA. Acetaldehyde + CoA + NAD+ <=> Acetyl-CoA + NADH + H+ (R00228, EC 1.2.1.10). Catalysed by acetaldehyde dehydrogenase (acetylating): ACH46_00615; acetaldehyde dehydrogenase: ACH46_11980.
8. New starting compound: 4-Methylcatechol <=> 2-Hydroxy-5-methyl-cis,cis-muconic semialdehyde. 4-Methylcatechol + Oxygen <=> 2-Hydroxy-5-methyl-cis,cis-muconic semialdehyde (R05295, EC 1.13.11.2). Catalysed by catechol 2,3-dioxygenase: ACH46_18260.
9. 2-Hydroxy-5-methyl-cis,cis-muconic semialdehyde <=> 2-Hydroxy-5-methyl-cis,cis-muconate. Reaction R05353.
10. 2-Hydroxy-5-methyl-cis,cis-muconate <=> 2-Oxo-5-methyl-cis-muconate (R05389, EC 5.3.2.6). Catalysed by 4-oxalocrotonate tautomerase: ACH46_12190.
11. 2-Oxo-5-methyl-cis-muconate <=> 2-Hydroxy-cis-hex-2,4-dienoate. Reaction R05374.
* Alternative to steps 9-11: 2-Hydroxy-5-methyl-cis,cis-muconic semialdehyde <=> 2-Hydroxy-cis-hex-2,4-dienoate. 2-Hydroxy-5-methyl-cis,cis-muconic semialdehyde + H2O <=> Formate + 2-Hydroxy-cis-hex-2,4-dienoate (R05865, EC 3.7.1.9). Catalysed by 2-hydroxymuconate-semialdehyde hydrolase: ACH46_18245.
12. 2-Hydroxy-cis-hex-2,4-dienoate <=> 4-Hydroxy-2-oxohexanoic acid. Reaction R05864.
13. 4-Hydroxy-2-oxohexanoic acid <=> Pyruvate + Propanal. Reaction R05298.
14. Propanal <=> Propanoyl-CoA. Reaction R09097.

Ectoine biosynthesis, aspartate => ectoine (module M00033, complete in this genome)
1. L-Aspartate <=> 4-Phospho-L-aspartate. ATP + L-Aspartate <=> ADP + 4-Phospho-L-aspartate (R00480, EC 2.7.2.4). Catalysed by aspartate kinase: ACH46_01880.
2. 4-Phospho-L-aspartate <=> L-Aspartate 4-semialdehyde. L-Aspartate 4-semialdehyde + Orthophosphate + NADP+ <=> 4-Phospho-L-aspartate + NADPH + H+ (R02291, EC 1.2.1.11). Catalysed by aspartate-semialdehyde dehydrogenase: ACH46_01885.
3. L-Aspartate 4-semialdehyde <=> L-2,4-Diaminobutanoate. L-Glutamate + L-Aspartate 4-semialdehyde <=> 2-Oxoglutarate + L-2,4-Diaminobutanoate (R06977, EC 2.6.1.76). Catalysed by diaminobutyrate-2-oxoglutarate transaminase: ACH46_08300.
4. L-2,4-Diaminobutanoate <=> N(gamma)-Acetyldiaminobutyrate. L-2,4-Diaminobutanoate + Acetyl-CoA <=> N(gamma)-Acetyldiaminobutyrate + CoA (R06978, EC 2.3.1.178). Catalysed by L-2,4-diaminobutyric acid acetyltransferase: ACH46_08305.
5. N(gamma)-Acetyldiaminobutyrate <=> Ectoine. N(gamma)-Acetyldiaminobutyrate <=> H2O + Ectoine (R06979, EC 4.2.1.108). Catalysed by L-ectoine synthase: ectC (ACH46_08295).

Methylcitrate cycle (module M00982, complete in this genome)
1. Oxaloacetate + Propanoyl-CoA <=> 2-Methylcitrate. 2-Methylcitrate + CoA <=> Propanoyl-CoA + Oxaloacetate + H2O (R00931, EC 2.3.3.5). Catalysed by 2-methylcitrate synthase: ACH46_06730.
2. 2-Methylcitrate <=> 2-Methyl-trans-aconitate. Reaction R11263.
3. 2-Methyl-trans-aconitate <=> (Z)-But-2-ene-1,2,3-tricarboxylate. Reaction R11264.
* Alternative to steps 2-3: 2-Methylcitrate <=> (Z)-But-2-ene-1,2,3-tricarboxylate. 2-Methylcitrate <=> (Z)-But-2-ene-1,2,3-tricarboxylate + H2O (R04424, EC 4.2.1.79). Catalysed by 2-methylcitrate dehydratase: ACH46_06720.
4. (Z)-But-2-ene-1,2,3-tricarboxylate <=> (2S,3R)-3-Hydroxybutane-1,2,3-tricarboxylate. (2S,3R)-3-Hydroxybutane-1,2,3-tricarboxylate <=> (Z)-But-2-ene-1,2,3-tricarboxylate + H2O (R04425, EC 4.2.1.99). Catalysed by aconitate hydratase A / 2-methylisocitrate dehydratase: acnA (ACH46_07950), acnA (ACH46_10250).
5. (2S,3R)-3-Hydroxybutane-1,2,3-tricarboxylate <=> Succinate. (2S,3R)-3-Hydroxybutane-1,2,3-tricarboxylate <=> Pyruvate + Succinate (R00409, EC 4.1.3.30). Catalysed by isocitrate/methylisocitrate lyase: ACH46_02620; methylisocitrate lyase: ACH46_06725.
6. Succinate <=> Fumarate. Quinone + Succinate <=> Hydroquinone + Fumarate (R02164, EC 1.3.5.1). Catalysed by succinate dehydrogenase flavoprotein subunit: ACH46_06495; succinate dehydrogenase iron-sulfur subunit: ACH46_06490; succinate dehydrogenase cytochrome b subunit: ACH46_06505; succinate dehydrogenase membrane anchor subunit: ACH46_06500.
7. Fumarate <=> (S)-Malate. (S)-Malate <=> Fumarate + H2O (R01082, EC 4.2.1.2). Catalysed by fumarate hydratase, class I: ACH46_05090; fumarate hydratase, class II: aspA (ACH46_05085).
8. (S)-Malate <=> Oxaloacetate. (S)-Malate + Quinone <=> Oxaloacetate + Hydroquinone (R00361, EC 1.1.5.4). Catalysed by malate dehydrogenase (quinone): ACH46_08660, ACH46_11265.

Assimilatory sulfate reduction, sulfate => H2S (module M00176, complete in this genome)
1. Sulfate <=> Adenylyl sulfate. ATP + Sulfate <=> Diphosphate + Adenylyl sulfate (R00529, EC 2.7.7.4). Catalysed by bifunctional enzyme CysN/CysC: ACH46_03380; sulfate adenylyltransferase subunit 2: ACH46_13785.
2. Adenylyl sulfate <=> 3'-Phosphoadenylyl sulfate. ATP + Adenylyl sulfate <=> ADP + 3'-Phosphoadenylyl sulfate (R00509, EC 2.7.1.25). Catalysed by bifunctional enzyme CysN/CysC: ACH46_03380.
3. 3'-Phosphoadenylyl sulfate <=> Sulfite. Reaction R02021.
4. Sulfite <=> Hydrogen sulfide. Reaction R00858 or R00859.

Dissimilatory nitrate reduction, nitrate => ammonia (module M00530, complete in this genome)
1. Nitrate <=> Nitrite. Nitrite + Acceptor + H2O <=> Nitrate + Reduced acceptor (R00798, EC 1.7.99.-). Catalysed by nitrate reductase / nitrite oxidoreductase, beta subunit: narY (ACH46_15555). Alternatively: Nitrate + Hydroquinone <=> Nitrite + Quinone + H2O (R09497, EC 1.7.5.1). Catalysed by nitrate reductase / nitrite oxidoreductase, beta subunit: narY.
2. Nitrite <=> Ammonia. Reaction R00787 or R05712.

Phosphate acetyltransferase-acetate kinase pathway, acetyl-CoA => acetate (module M00579, complete in this genome)
1. Acetyl-CoA <=> Acetyl phosphate. Acetyl-CoA + Orthophosphate <=> CoA + Acetyl phosphate (R00230, EC 2.3.1.8). Catalysed by phosphate acetyltransferase: ACH46_19005.
2. Acetyl phosphate <=> Acetate. ATP + Acetate <=> ADP + Acetyl phosphate (R00315, EC 2.7.2.1). Catalysed by acetate kinase: ACH46_19000.

Catechol ortho-cleavage, catechol => 3-oxoadipate (module M00568, partly present)
1. Catechol <=> cis,cis-Muconate. Catechol + Oxygen <=> cis,cis-Muconate (R00817, EC 1.13.11.1). Catalysed by catechol 1,2-dioxygenase: ACH46_01640.
2. cis,cis-Muconate <=> (S)-5-Oxo-2,5-dihydrofuran-2-acetate. Reaction R06989.
3. (S)-5-Oxo-2,5-dihydrofuran-2-acetate <=> 2-Oxo-2,3-dihydrofuran-5-acetate (R06990, EC 5.3.3.4). Catalysed by muconolactone D-isomerase: ACH46_01650.
4. 2-Oxo-2,3-dihydrofuran-5-acetate <=> 3-Oxoadipate. 2-Oxo-2,3-dihydrofuran-5-acetate + H2O <=> 3-Oxoadipate (R02991, EC 3.1.1.24). Catalysed by 3-oxoadipate enol-lactonase: ACH46_01570, ACH46_19965.

Further reactions
* Acetyl-CoA <=> Malonyl-CoA. ATP + Acetyl-CoA + HCO3- <=> ADP + Orthophosphate + Malonyl-CoA (R00742, EC 6.4.1.2). Catalysed by acetyl-CoA/propionyl-CoA/long-chain acyl-CoA carboxylase, biotin carboxylase, biotin carboxyl carrier protein: ACH46_06770; acetyl-CoA/propionyl-CoA carboxylase carboxyl transferase subunit: ACH46_13025.
* 3-Hydroxypropionyl-CoA <=> Propenoyl-CoA. 3-Hydroxypropionyl-CoA <=> Propenoyl-CoA + H2O (R03045, EC 4.2.1.17). Catalysed by enoyl-CoA hydratase: ACH46_05605, ACH46_16710; 3-hydroxyacyl-CoA dehydrogenase / enoyl-CoA hydratase / 3-hydroxybutyryl-CoA epimerase: ACH46_19615.
* Propenoyl-CoA <=> Propanoyl-CoA. Propanoyl-CoA + NADP+ <=> Propenoyl-CoA + NADPH + H+ (R00919, EC 1.3.1.-). Catalysed by acrylyl-CoA reductase (NADPH): ACH46_03970.
* Propanoyl-CoA <=> (S)-Methylmalonyl-CoA. ATP + Propanoyl-CoA + HCO3- <=> ADP + Orthophosphate + (S)-Methylmalonyl-CoA (R01859, EC 6.4.1.3). Catalysed by acetyl-CoA/propionyl-CoA/long-chain acyl-CoA carboxylase, biotin carboxylase, biotin carboxyl carrier protein: ACH46_06770; acetyl-CoA/propionyl-CoA carboxylase carboxyl transferase subunit: ACH46_13025; propionyl-CoA/long-chain acyl-CoA carboxylase carboxyl transferase subunit: ACH46_06805; acyl-CoA carboxylase epsilon subunit: ACH46_06800.
* (S)-Methylmalonyl-CoA <=> (R)-Methylmalonyl-CoA. (R)-Methylmalonyl-CoA <=> (S)-Methylmalonyl-CoA (R02765, EC 5.1.99.1). Catalysed by methylmalonyl-CoA/ethylmalonyl-CoA epimerase: ACH46_07340.
* (R)-Methylmalonyl-CoA <=> Succinyl-CoA (R00833, EC 5.4.99.2). Catalysed by methylmalonyl-CoA mutase: ACH46_10320, ACH46_10325.
* Crotonoyl-CoA <=> (S)-3-Hydroxybutanoyl-CoA. (S)-3-Hydroxybutanoyl-CoA <=> Crotonoyl-CoA + H2O (R03026, EC 4.2.1.17). Catalysed by enoyl-CoA hydratase: ACH46_05605, ACH46_16710; 3-hydroxyacyl-CoA dehydrogenase / enoyl-CoA hydratase / 3-hydroxybutyryl-CoA epimerase: ACH46_19615.
* (S)-3-Hydroxybutanoyl-CoA <=> Acetoacetyl-CoA. (S)-3-Hydroxybutanoyl-CoA + NAD+ <=> Acetoacetyl-CoA + NADH + H+ (R01975, EC 1.1.1.35). Catalysed by 3-hydroxyacyl-CoA dehydrogenase / enoyl-CoA hydratase / 3-hydroxybutyryl-CoA epimerase: ACH46_19615.
* Acetoacetyl-CoA <=> Acetyl-CoA. 2 Acetyl-CoA <=> CoA + Acetoacetyl-CoA (R00238, EC 2.3.1.16, 2.3.1.9). Catalysed by acetyl-CoA C-acetyltransferase: ACH46_01565, ACH46_05230, ACH46_05770, ACH46_07345, ACH46_07755, ACH46_13110, ACH46_17465, ACH46_17495, ACH46_17635, ACH46_18870, ACH46_18875, ACH46_19125, ACH46_19620; acetyl-CoA acyltransferase: ACH46_17495, ACH46_17635, ACH46_00310, ACH46_08050, ACH46_19355, ACH46_19835.
* Phosphoenolpyruvate <=> Oxaloacetate. Orthophosphate + Oxaloacetate <=> H2O + Phosphoenolpyruvate + CO2 (R00345, EC 4.1.1.31). Catalysed by phosphoenolpyruvate carboxylase: ACH46_10045.
* Pyruvate <=> Oxaloacetate. ATP + Pyruvate + HCO3- <=> ADP + Orthophosphate + Oxaloacetate (R00344, EC 6.4.1.1). Catalysed by pyruvate carboxylase: ACH46_06735, ACH46_12025.
* Succinate <=> Succinyl-CoA. ATP + Succinate + CoA <=> ADP + Orthophosphate + Succinyl-CoA (R00405, EC 6.2.1.5). Catalysed by succinyl-CoA synthetase alpha subunit: ACH46_04110; succinyl-CoA synthetase beta subunit: ACH46_04105.
* Isocitrate <=> cis-Aconitate. Isocitrate <=> cis-Aconitate + H2O (R01900, EC 4.2.1.3). Catalysed by aconitate hydratase: acnA.
* cis-Aconitate <=> Citrate. Citrate <=> cis-Aconitate + H2O (R01325, EC 4.2.1.3). Catalysed by aconitate hydratase: acnA.
* (2S)-Ethylmalonyl-CoA <=> (2R)-Ethylmalonyl-CoA (R09979, EC 5.1.99.1). Catalysed by methylmalonyl-CoA/ethylmalonyl-CoA epimerase: ACH46_07340.
* Oxaloacetate + Acetyl-CoA <=> Citrate. Citrate + CoA <=> Acetyl-CoA + H2O + Oxaloacetate (R00351, EC 2.3.3.1, 2.3.3.5). Catalysed by citrate synthase: ACH46_03960, ACH46_06395, ACH46_06730.
* 2-Oxoglutarate <=> L-Glutamate. L-Glutamate + NADP+ + H2O <=> 2-Oxoglutarate + Ammonia + NADPH + H+ (R00248, EC 1.4.1.13, 1.4.1.3). Catalysed by glutamate dehydrogenase (NAD(P)+): ACH46_18345; glutamate synthase (NADPH) large chain: ACH46_00875; glutamate synthase (NADPH) small chain: gltD (ACH46_00880).
* 3-Phospho-D-glycerate <=> 3-Phospho-D-glyceroyl phosphate. ATP + 3-Phospho-D-glycerate <=> ADP + 3-Phospho-D-glyceroyl phosphate (R01512, EC 2.7.2.3). Catalysed by phosphoglycerate kinase: pgk (ACH46_10025).
* 3-Phospho-D-glyceroyl phosphate <=> D-Glyceraldehyde 3-phosphate. D-Glyceraldehyde 3-phosphate + Orthophosphate + NAD+ <=> 3-Phospho-D-glyceroyl phosphate + NADH + H+ (R01061, EC 1.2.1.12). Catalysed by glyceraldehyde 3-phosphate dehydrogenase (phosphorylating): ACH46_10020.
* D-Fructose 1,6-bisphosphate <=> D-Fructose 6-phosphate. D-Fructose 1,6-bisphosphate + H2O <=> D-Fructose 6-phosphate + Orthophosphate (R00762, EC 3.1.3.11). Catalysed by fructose-1,6-bisphosphatase II: glpX (ACH46_06045).
* D-Ribose 5-phosphate <=> D-Ribulose 5-phosphate (R01056, EC 5.3.1.6). Catalysed by ribose 5-phosphate isomerase B: ACH46_08140.
* L-Lysine <=> 5-Aminopentanamide. L-Lysine + Oxygen <=> 5-Aminopentanamide + CO2 + H2O (R00449, EC 1.13.12.2). Catalysed by lysine 2-monooxygenase: ACH46_10800.
* 5-Oxopentanoate <=> Glutarate. 5-Oxopentanoate + NAD+ + H2O <=> Glutarate + NADH + H+ (R02401, EC 1.2.1.20). Catalysed by succinate-semialdehyde dehydrogenase / glutarate-semialdehyde dehydrogenase: ACH46_00915, ACH46_07325, ACH46_18320.
* Glutaryl-CoA <=> Crotonoyl-CoA. Glutaryl-CoA + Electron-transferring flavoprotein <=> Crotonoyl-CoA + Reduced electron-transferring flavoprotein + CO2 (R02488, EC 1.3.8.6). Catalysed by glutaryl-CoA dehydrogenase: ACH46_01390.
* Glycine <=> L-Serine. 5,10-Methylenetetrahydrofolate + Glycine + H2O <=> Tetrahydrofolate + L-Serine (R00945, EC 2.1.2.1). Catalysed by glycine hydroxymethyltransferase: ACH46_05355, ACH46_07200.
* D-Glycerate <=> 2-Phospho-D-glycerate. D-Glycerate + ATP <=> 2-Phospho-D-glycerate + ADP (R08572, EC 2.7.1.165). Catalysed by glycerate 2-kinase: ACH46_12735.
* 2-Phospho-D-glycerate <=> Phosphoenolpyruvate. 2-Phospho-D-glycerate <=> Phosphoenolpyruvate + H2O (R00658, EC 4.2.1.11). Catalysed by enolase 1/2/3: eno (ACH46_04905).
* beta-D-Glucose 6-phosphate <=> D-Glucono-1,5-lactone 6-phosphate. beta-D-Glucose 6-phosphate + NADP+ <=> D-Glucono-1,5-lactone 6-phosphate + NADPH + H+ (R02736, EC 1.1.1.363, 1.1.1.49). Catalysed by glucose-6-phosphate 1-dehydrogenase: ACH46_10080.
* beta-D-Glucose 6-phosphate <=> D-Glucono-1,5-lactone 6-phosphate. beta-D-Glucose 6-phosphate + NAD+ <=> D-Glucono-1,5-lactone 6-phosphate + NADH + H+ (R10907, EC 1.1.1.363). Catalysed by glucose-6-phosphate 1-dehydrogenase: ACH46_10080.
* trans-Cinnamate <=> cis-3-(3-Carboxyethenyl)-3,5-cyclohexadiene-1,2-diol. trans-Cinnamate + Oxygen + NADH + H+ <=> cis-3-(3-Carboxyethenyl)-3,5-cyclohexadiene-1,2-diol + NAD+ (R06783, EC 1.14.12.19). Catalysed by 3-phenylpropionate/trans-cinnamate dioxygenase ferredoxin reductase component: ACH46_18920, ACH46_19575.
* 2-(1,2-Epoxy-1,2-dihydrophenyl)acetyl-CoA <=> 2-Oxepin-2(3H)-ylideneacetyl-CoA (R09837, EC 5.3.3.18). Catalysed by 2-(1,2-epoxy-1,2-dihydrophenyl)acetyl-CoA isomerase: ACH46_14005.
* 3-Oxo-5,6-dehydrosuberyl-CoA <=> 5-Carboxy-2-pentenoyl-CoA. 3-Oxo-5,6-dehydrosuberyl-CoA + CoA <=> 5-Carboxy-2-pentenoyl-CoA + Acetyl-CoA (R09839, EC 2.3.1.223). Catalysed by 2-(1,2-epoxy-1,2-dihydrophenyl)acetyl-CoA isomerase: ACH46_14005.
* 5-Carboxy-2-pentenoyl-CoA <=> (3S)-3-Hydroxyadipyl-CoA. 5-Carboxy-2-pentenoyl-CoA + H2O <=> (3S)-3-Hydroxyadipyl-CoA (R06942, EC 4.2.1.17). Catalysed by enoyl-CoA hydratase: ACH46_05605, ACH46_16710; 3-hydroxyacyl-CoA dehydrogenase / enoyl-CoA hydratase / 3-hydroxybutyryl-CoA epimerase: ACH46_19615.
* (3S)-3-Hydroxyadipyl-CoA <=> 3-Oxoadipyl-CoA. (3S)-3-Hydroxyadipyl-CoA + NAD+ <=> 3-Oxoadipyl-CoA + NADH + H+ (R06941, EC 1.1.1.157, 1.1.1.35). Catalysed by 3-hydroxybutyryl-CoA dehydrogenase: ACH46_02625, ACH46_07705, ACH46_13355, ACH46_14685; 3-hydroxyacyl-CoA dehydrogenase / enoyl-CoA hydratase / 3-hydroxybutyryl-CoA epimerase: ACH46_19615.
* 3-Oxoadipyl-CoA <=> Succinyl-CoA. Succinyl-CoA + Acetyl-CoA <=> CoA + 3-Oxoadipyl-CoA (R00829, EC 2.3.1.16). Catalysed by acetyl-CoA acyltransferase: ACH46_17495, ACH46_17635, ACH46_00310, ACH46_08050, ACH46_19355, ACH46_19835.
* Acetate <=> Acetyl-CoA. ATP + Acetate + CoA <=> AMP + Diphosphate + Acetyl-CoA (R00235, EC 6.2.1.1). Catalysed by acetyl-CoA synthetase: ACH46_02035, ACH46_04615, ACH46_04815, ACH46_17655, ACH46_18990.
* 5-Amino-6-(1-D-ribitylamino)uracil <=> 5-Amino-5-(4-hydroxybenzyl)-6-(D-ribitylimino)-5,6-dihydrouracil. 5-Amino-6-(1-D-ribitylamino)uracil + L-Tyrosine + S-Adenosyl-L-methionine <=> 5-Amino-5-(4-hydroxybenzyl)-6-(D-ribitylimino)-5,6-dihydrouracil + Iminoglycine + L-Methionine + 5'-Deoxyadenosine (R12161, EC 2.5.1.147). Catalysed by FO synthase: fbiC (ACH46_05885).
* 5-Amino-5-(4-hydroxybenzyl)-6-(D-ribitylimino)-5,6-dihydrouracil <=> 7,8-Didemethyl-8-hydroxy-5-deazariboflavin. 5-Amino-5-(4-hydroxybenzyl)-6-(D-ribitylimino)-5,6-dihydrouracil + S-Adenosyl-L-methionine <=> 7,8-Didemethyl-8-hydroxy-5-deazariboflavin + Ammonia + L-Methionine + 5'-Deoxyadenosine (R12162, EC 4.3.1.32). Catalysed by FO synthase: fbiC.
* (2S)-2-Phospholactate <=> (2S)-Lactyl-2-diphospho-5'-guanosine. (2S)-2-Phospholactate + GTP <=> (2S)-Lactyl-2-diphospho-5'-guanosine + Diphosphate (R09397, EC 2.7.7.68). Catalysed by 2-phospho-L-lactate/phosphoenolpyruvate guanylyltransferase: ACH46_14035.
* Maleic acid <=> Fumarate (R01087, EC 5.2.1.1). Catalysed by maleate isomerase: ACH46_09950.
* 2-Hydroxycyclohexane-1-carbonyl-CoA <=> 2-Oxocyclohexane-1-carbonyl-CoA. 2-Hydroxycyclohexane-1-carbonyl-CoA + NAD+ <=> 2-Oxocyclohexane-1-carbonyl-CoA + NADH + H+ (R05582, EC 1.1.1.-). Catalysed by 2-hydroxycyclohexanecarboxyl-CoA dehydrogenase: ACH46_02735.
* 3-Oxopropanoate <=> Acetyl-CoA. 3-Oxopropanoate + CoA + NAD+ <=> Acetyl-CoA + CO2 + NADH + H+ (R00705, EC 1.2.1.18, 1.2.1.27). Catalysed by malonate-semialdehyde dehydrogenase (acetylating) / methylmalonate-semialdehyde dehydrogenase: ACH46_14205.
* 3-Oxopropanoate <=> Acetyl-CoA. 3-Oxopropanoate + CoA + NADP+ <=> Acetyl-CoA + CO2 + NADPH + H+ (R00706, EC 1.2.1.18). Catalysed by malonate-semialdehyde dehydrogenase (acetylating) / methylmalonate-semialdehyde dehydrogenase: ACH46_14205.
* Benzene <=> Phenol. Benzene + Oxygen + NADH + H+ <=> Phenol + NAD+ + H2O (R10042, EC 1.14.13.244). Catalysed by phenol/toluene 2-monooxygenase (NADH) P3/A3: ACH46_03535; phenol/toluene 2-monooxygenase (NADH) P1/A1: ACH46_03525; phenol/toluene 2-monooxygenase (NADH) P2/A2: ACH46_03530; phenol/toluene 2-monooxygenase (NADH) P4/A4: ACH46_03540; phenol/toluene 2-monooxygenase (NADH) P5/A5: ACH46_03545.
* Phenol <=> Catechol. Phenol + Oxygen + NADH + H+ <=> Catechol + NAD+ + H2O (R10043, EC 1.14.13.244). Catalysed by phenol/toluene 2-monooxygenase (NADH) P3/A3: ACH46_03535; phenol/toluene 2-monooxygenase (NADH) P1/A1: ACH46_03525; phenol/toluene 2-monooxygenase (NADH) P2/A2: ACH46_03530; phenol/toluene 2-monooxygenase (NADH) P4/A4: ACH46_03540; phenol/toluene 2-monooxygenase (NADH) P5/A5: ACH46_03545.
* Acetaldehyde <=> Acetate. Acetaldehyde + NAD+ + H2O <=> Acetate + NADH + H+ (R00710, EC 1.2.1.3). Catalysed by aldehyde dehydrogenase (NAD+): ACH46_00305, ACH46_00390, ACH46_16335, ACH46_17310.
* Acetate <=> Acetyl-CoA. ATP + Acetate + CoA <=> ADP + Acetyl-CoA + Orthophosphate (R00229, EC 6.2.1.13). Catalysed by acetate---CoA ligase (ADP-forming): ACH46_00845.
* Acetaldehyde <=> Acetate. Acetaldehyde + NADP+ + H2O <=> Acetate + NADPH + H+ (R00711, EC 1.2.1.-). Catalysed by aldehyde dehydrogenase: ACH46_01465.
* Glycolate <=> Glyoxylate. Glycolate + Oxygen <=> Glyoxylate + Hydrogen peroxide (R00475, EC 1.1.3.15). Catalysed by glycolate dehydrogenase FAD-linked subunit: ACH46_13200, ACH46_18125.
* Glycolate <=> Glyoxylate. Glycolate + Acceptor <=> Glyoxylate + Reduced acceptor (R00476, EC 1.1.99.14). Catalysed by glycolate dehydrogenase FAD-linked subunit: ACH46_13200, ACH46_18125.
* (S)-Malate <=> Glyoxylate. (S)-Malate + CoA <=> Acetyl-CoA + H2O + Glyoxylate (R00472, EC 2.3.3.9). Catalysed by malate synthase: ACH46_11235.
* Pyruvate <=> Phosphoenolpyruvate. ATP + Pyruvate <=> ADP + Phosphoenolpyruvate (R00200, EC 2.7.1.40). Catalysed by pyruvate kinase: ACH46_12130.
* Phosphoenolpyruvate <=> Enolpyruvoyl-2-diphospho-5'-guanosine. Phosphoenolpyruvate + GTP <=> Enolpyruvoyl-2-diphospho-5'-guanosine + Diphosphate (R12646, EC 2.7.7.105). Catalysed by 2-phospho-L-lactate/phosphoenolpyruvate guanylyltransferase: ACH46_14035.
* Pyruvate <=> Acetyl-CoA. Pyruvate + CoA + NAD+ <=> Acetyl-CoA + CO2 + NADH + H+ (R00209, EC 1.2.1.104). Catalysed by pyruvate dehydrogenase E1 component: ACH46_13000; dihydrolipoyl dehydrogenase: ACH46_02575; pyruvate dehydrogenase E2 component (dihydrolipoyllysine-residue acetyltransferase): ACH46_12770.
* Succinate semialdehyde <=> Succinate. Succinate semialdehyde + NAD+ + H2O <=> Succinate + NADH + H+ (R00713, EC 1.2.1.16). Catalysed by succinate-semialdehyde dehydrogenase / glutarate-semialdehyde dehydrogenase: ACH46_00915, ACH46_07325, ACH46_18320.
* Succinate semialdehyde <=> Succinate. Succinate semialdehyde + NADP+ + H2O <=> Succinate + NADPH + H+ (R00714, EC 1.2.1.16, 1.2.1.79). Catalysed by succinate-semialdehyde dehydrogenase / glutarate-semialdehyde dehydrogenase: ACH46_00915, ACH46_07325, ACH46_18320.
